AGORA2 Acinetobacter baumannii AB 908 13: Arginine and proline metabolism
Organism: Acinetobacter baumannii AB 908 13
26 reactions and 33 genes.

1. trans-4-Hydroxy-L-proline 2-epimerase, EC 5.1.1.8
   trans-4-hydroxy-L-proline <-> cis-4-Hydroxy-D-proline  (cytosol)
   Genes: B763_RS0108625

2. cis-4-Hydroxy-D-proline:oxygen oxidoreductase (deaminating), EC 1.4.3.3
   cis-4-Hydroxy-D-proline + O2 -> 1-Pyrroline-4-hydroxy-2-carboxylate + Hydrogen peroxide + H+  (cytosol)
   Genes: B763_RS0108620

3. 1-Pyrroline-4-hydroxy-2-carboxylate aminohydrolase (decyclizing), EC 3.5.4.22
   1-Pyrroline-4-hydroxy-2-carboxylate + H2O + H+ <-> 2,5-Dioxopentanoate + Ammonium  (cytosol)
   Genes: B763_RS0108640

4. 5-deoxyadenosine nuclosidase
   5-Deoxyadenosine + H2O -> 5-deoxyribose + Adenine  (cytosol)

5. acetylglutamate kinase, EC 2.7.2.8
   N-acetyl-L-glutamate(2-) + ATP -> N-acetyl-L-gamma-glutamyl phosphate(3-) + ADP  (cytosol)
   Genes: 1221267.3.2859_19_1.peg

6. acetylornithine transaminase, EC 2.6.1.11
   N(2)-acetyl-L-ornithine + 2-Oxoglutarate <-> 2-acetamido-5-oxopentanoate + L-glutamate  (cytosol)
   Genes: 1221267.3.2258_7.peg

7. glutamate 5-kinase, EC 2.7.2.11
   ATP + L-glutamate -> ADP + L-Glutamate 5-phosphate  (cytosol)
   Genes: 1221267.3.1512.peg

8. Glutamate-5-semialdehyde dehydrogenase, reversible, EC 1.2.1.41
   L-Glutamate 5-phosphate + H+ + NADPH <-> L-Glutamate 5-semialdehyde + NADP+ + phosphate  (cytosol)
   Genes: 1221267.3.383.peg

9. Adenosylmethionine Decarboxylase, EC 4.1.1.50
   S-Adenosyl-L-methionine + H+ -> S-Adenosylmethioninamine + CO2  (cytosol)

10. allophanate hydrolase, EC 3.5.1.54
   Allophanate + H2O + 3 H+ -> 2 CO2 + 2 Ammonium  (cytosol)
   Genes: B763_RS0109865 or (B763_RS0100160 and B763_RS0100160)

11. Arginine deiminase, EC 3.5.3.6
   L-arginine + H2O -> L-citrulline + Ammonium  (cytosol)

12. Arginine succinyltransferase, EC 2.3.1.109
   L-arginine + Succinyl-CoA -> CoA + H+ + N2-Succinyl-L-arginine  (cytosol)
   Genes: B763_RS0115990 or B763_RS0100795

13. Succinylarginine dihydrolase, EC 2.6.1.69
   2 H2O + 2 H+ + N2-Succinyl-L-arginine -> CO2 + 2 Ammonium + N2-Succinyl-L-ornithine  (cytosol)
   Genes: B763_RS0100805

14. Succinylornithine transaminase, EC 2.6.1.81
   2-Oxoglutarate + N2-Succinyl-L-ornithine -> L-glutamate + N2-Succinyl-L-glutamate 5-semialdehyde  (cytosol)
   Genes: B763_RS0100790 or B763_RS0115995

15. Succinylglutamic semialdehyde dehydrogenase, EC 1.2.1.71
   H2O + NAD+ + N2-Succinyl-L-glutamate 5-semialdehyde -> 2 H+ + NADH + N2-Succinyl-L-glutamate  (cytosol)
   Genes: B763_RS0100800

16. Succinylglutamate desuccinylase, EC 3.5.1.96
   H2O + N2-Succinyl-L-glutamate -> L-glutamate + Succinate  (cytosol)
   Genes: B763_RS0100810

17. Carbamate kinase, EC 2.7.2.2
   ATP + CO2 + Ammonium <-> ADP + Carbamoyl phosphate + 2 H+  (cytosol)

18. L-Erythro-4-Hydroxyglutamate:2-Oxoglutarate Aminotransferase, EC 2.6.1.1
   2-Oxoglutarate + erythro-4-hydroxy-L-glutamate(1-) -> 4-hydroxy-2-oxoglutarate(2-) + L-glutamate  (cytosol)
   Genes: B763_RS0109345 or B763_RS0107855 or B763_RS0105190 or B763_RS0108890 or B763_RS0113730

19. 2-dehydro-3-deoxy-phosphogluconate aldolase, EC 4.1.2.14
   4-hydroxy-2-oxoglutarate(2-) <-> glyoxylate + Pyruvate  (cytosol)
   Genes: B763_RS0101985 and B763_RS0101985

20. methylthioadenosine nucleosidase, EC 3.2.2.16
   5-Methylthioadenosine + H2O -> 5-Methylthio-D-ribose + Adenine  (cytosol)
   Genes: B763_RS0106330 and B763_RS0106330

21. ornithine transaminase, EC 2.6.1.13
   2-Oxoglutarate + Ornithine -> L-Glutamate 5-semialdehyde + L-glutamate  (cytosol)

22. L-ProlineNADP+ 5-oxidoreductase, EC 1.5.1.2
   NADP+ + L-proline <-> 1-Pyrroline-5-carboxylate + 2 H+ + NADPH  (cytosol)
   Genes: B763_RS0110200 or B763_RS0113415

23. L-ProlineNAD+ 5-Oxidoreductase, EC 1.5.1.2, 1.5.99.8
   NAD+ + L-proline -> 1-Pyrroline-5-carboxylate + 2 H+ + NADH  (cytosol)
   Genes: B763_RS0113415 or B763_RS0110200

24. Proline Dehydrogenase, EC 1.5.-.-, 1.5.99.8
   FAD + L-proline -> 1-Pyrroline-5-carboxylate + FADH2 + H+  (cytosol)
   Genes: B763_RS0104265

25. Proline dehydrogenase (trans-4-Hydroxy-L-proline), EC 1.5.99.8
   trans-4-hydroxy-L-proline + FAD <-> L-1-Pyrroline-3-hydroxy-5-carboxylate + FADH2 + H+  (cytosol)
   Genes: B763_RS0104265

26. urease, EC 3.5.1.5
   H2O + 2 H+ + Urea -> CO2 + 2 Ammonium  (cytosol)
   Genes: (B763_RS0112030 and B763_RS0112025 and B763_RS0112035) or (B763_RS0112040 and B763_RS0112015 and B763_RS0112020 and B763_RS0112010)